One subsystem of AGORA2 Enterococcus faecalis 1448E03, a genome-scale metabolic model of Enterococcus faecalis 1448E03, version 2.01: 3 reactions and 2 genes.

1. acetolactate decarboxylase, EC 4.1.1.5
   (S)-2-Acetolactate + H+ -> (R)-Acetoin + CO2  (cytosol)
   Genes: Q9G_RS09405

2. acetoin dehydrogenase complex, EC 2.3.1.190
   (R)-Acetoin + CoA + NAD+ <-> Acetaldehyde + Acetyl-CoA + H+ + NADH  (cytosol)

3. Butyrate kinase, reversible, EC 2.7.2.7
   ATP + Butyrate <-> ADP + Butanoyl phosphate  (cytosol)
   Genes: Q9G_RS11315

Genes: Q9G_RS09405, Q9G_RS11315

Subsystem: Butanoate metabolism